One subsystem of Coxiella_burnetii_RSA_493_SEED_model (dengxiao01/model_contorl), a genome-scale metabolic model of Coxiella burnetii RSA 493: 11 reactions and 8 genes.
The model file names no subsystems; reactions are grouped by the subsystem or pathway that their identifiers have in BiGG, VMH, KEGG or MetaCyc, so a group may be only a fragment of its pathway.

- (S)-2-oxo-4-hydroxy-4-carboxy-5-ureidoimidazoline + H(+) => (R)-allantoin + CO2 in the cytoplasm. mnxr110387c3, spontaneous (no gene).
- 5-phospho-alpha-D-ribose 1-diphosphate + guanine => GMP + diphosphate in the cytoplasm. mnxr145113c3 (EC 2.4.2.22, 2.4.2.7, 2.4.2.8), encoded by peg.1017.
- GMP + H2O => guanosine + phosphate in the cytoplasm. mnxr188143c3 (EC 3.1.3.2, 3.1.3.5), encoded by peg.1172.
- ADP + Thioredoxin => trdox + dADP + H2O in the cytoplasm. mnxr146317c3 (EC 1.17.4.1), encoded by peg.1480 and peg.1481.
- ATP + dAMP <=> ADP + dADP in the cytoplasm. mnxr96117c3 (EC 2.7.4.11, 2.7.4.13, 2.7.4.3, 2.7.4.4), encoded by peg.434.
- GDP + Thioredoxin => dGDP + trdox + H2O in the cytoplasm. mnxr146323c3 (EC 1.17.4.1), encoded by peg.1480 and peg.1481.
- dGTP + ADP <=> ATP + dGDP in the cytoplasm. mnxr96118c3 (EC 2.7.4.6), encoded by peg.1196.
- ITP + ADP <=> IDP + ATP in the cytoplasm. mnxr189751c3 (EC 2.7.4.6), encoded by peg.1196.
- adenosine 5'-phosphosulfate + ATP <=> 3'-phosphoadenylyl sulfate + H(+) + ADP in the cytoplasm. mnxr190488c3 (EC 2.7.1.25), encoded by peg.674.
- GDP + ATP <=> GTP + ADP in the cytoplasm. mnxr190718c3 (EC 2.7.4.6), encoded by peg.1196.
- L-aspartate + ATP + 5-amino-1-(5-phospho-D-ribosyl)imidazole-4-carboxylate => (2S)-2-[5-amino-1-(5-phospho-beta-D-ribosyl)imidazole-4-carboxamido]succinate + 2 H(+) + ADP + phosphate in the cytoplasm. mnxr192576c3 (EC 6.3.2.6), encoded by peg.1159.

Genes: peg.1017, peg.1480, peg.1481, peg.1172, peg.1196, peg.674, peg.1159, peg.434

Subsystem: Purine metabolism